A KEGG organism pathway
Organism: Hyphomicrobium denitrificans 1NES1 (Prokaryotes > Bacteria > Alphaproteobacteria > Hyphomicrobium)
Genes are placed on KEGG's reference pathway by orthology. The organism may not use every step.
Only part of this genome's gene assignments is listed here.

Reactions:
* UDP-glucose <=> UDP-glucuronate. UDP-glucose + H2O + 2 NAD+ <=> UDP-glucuronate + 2 NADH + 2 H+ (R00286, EC 1.1.1.22). Catalysed by UDPglucose 6-dehydrogenase: HYPDE_38443.
* D-Glucose 1-phosphate => UDP-glucose. UTP + D-Glucose 1-phosphate <=> Diphosphate + UDP-glucose (R00289, EC 2.7.7.9). Catalysed by UTP--glucose-1-phosphate uridylyltransferase: HYPDE_36903.
* D-Ribulose 5-phosphate <=> D-Xylulose 5-phosphate (R01529, EC 5.1.3.1). Catalysed by ribulose-phosphate 3-epimerase: HYPDE_38833.
* D-Ribulose 1-phosphate <=> Glycerone phosphate + Glycolaldehyde (R12696, EC 4.1.2.17). Catalysed by L-fuculose-phosphate aldolase: HYPDE_36183.

The pathway described above: Pentose and glucuronate interconversions - Hyphomicrobium denitrificans 1NES1
KEGG pathway hdt00040
Class: Metabolism > Carbohydrate metabolism
